One subsystem of 1386968.3 (emmamglass/PATHGENN), a genome-scale metabolic model of Francisella tularensis subsp. novicida PA10-7858: 17 reactions and 17 genes.
The model file names no subsystems; reactions are grouped by the subsystem or pathway that their identifiers have in BiGG, VMH, KEGG or MetaCyc, so a group may be only a fragment of its pathway.
The model names genes by KEGG entries, such as fmi:F0R74_01995. These are probably homologs, not this organism's own genes.

1. NAD diphosphatase, EC 3.6.1.22, 3.6.1.9
   H2O + NAD -> AMP + 2 H+ + Nicotinamide ribonucleotide  (cytosol)
   Genes: mpa:MAP_3299c

2. Nicotinamide-D-ribonucleotide amidohydrolase, EC 3.5.1.42
   Nicotinamide ribonucleotide + H2O <-> Nicotinate ribonucleotide + NH3  (cytosol)
   Genes: fmi:F0R74_01995

3. Atp:Nicotinamide-Nucleotide Adenylyltransferase, Nucleus, EC 2.7.7.1, 2.7.7.18
   ATP + Nicotinate ribonucleotide -> Deamido-NAD + PPi  (cytosol)
   Genes: gdj:Gdia_1083 or ftn:FTN_0483

4. Nad(+) Synthase (Glutamine-Hydrolysing), EC 6.3.5.1
   H2O + ATP + L-Glutamine + Deamido-NAD -> NAD + PPi + AMP + L-Glutamate + 2 H+  (cytosol)
   Genes: lhk:LHK_01269

5. Deamino-NAD+ nucleotidohydrolase, EC 3.6.1.22, 3.6.1.9
   H2O + Deamido-NAD <-> AMP + 2 H+ + Nicotinate ribonucleotide  (cytosol)
   Genes: mpa:MAP_3299c

6. Nicotinate Phosphoribosyltransferase, EC 2.4.2.11
   PPi + Nicotinate ribonucleotide <-> PRPP + Niacin  (cytosol)
   Genes: aaxa:NCTC10138_01451

7. Nicotinamide-D-Ribonucleotide:Diphosphate Phospho-Alpha-D-Ribosyltransferase, EC 2.4.2.12
   PRPP + Nicotinamide -> PPi + Nicotinamide ribonucleotide  (cytosol)
   Genes: ftn:FTN_1443

8. Atp:Nicotinamide-Nucleotide Adenylyltransferase, Nucleus, EC 2.7.7.1, 2.7.7.18
   ATP + Nicotinamide ribonucleotide <-> NAD + PPi  (cytosol)
   Genes: gdj:Gdia_1083 or ftn:FTN_0483

9. Nicotinamidase, EC 3.5.1.19, 3.5.1.4
   H2O + Nicotinamide <-> Niacin + NH3  (cytosol)
   Genes: saf:SULAZ_0696 or gah:GAH_00444 or pbt:ING2E5B_2359

10. Nicotinate D-ribonucleoside:orthophosphate ribosyltransferase, EC 2.4.2.1
   Nicotinate D-ribonucleoside + Phosphate <-> H+ + Niacin + Ribose 1-phosphate  (cytosol)
   Genes: ftw:FTW_1473

11. N-Ribosylnicotinamide:orthophosphate ribosyltransferase, EC 2.4.2.1
   N-Ribosylnicotinamide + Phosphate <-> H+ + Nicotinamide + Ribose 1-phosphate  (cytosol)
   Genes: ftw:FTW_1473

12. Nad(+) Synthetase, EC 6.3.1.5, 6.3.5.1
   ATP + NH3 + Deamido-NAD -> NAD + PPi + AMP + 2 H+  (cytosol)
   Genes: ftu:FTT_1259

13. Nad(P)(+) Transhydrogenase (B-Specific), EC 1.6.1.1, 1.6.1.2, 1.6.1.3
   NAD + NADPH <-> NADH + NADP  (cytosol)
   Genes: ftw:FTW_1044

14. 6-hydroxynicotinate 3-monooxygenase, EC 1.14.13.114
   6-Hydroxynicotinate + NADH + O2 + 2 H+ -> 2,5-Dihydroxypyridine + H2O + NAD + CO2  (cytosol)
   Genes: ftl:FTL_0901

15. L-Aspartate Oxidase, EC 1.4.3.16
   O2 + L-Aspartate -> H2O2 + Iminoaspartate  (cytosol)
   Genes: ftd:AS84_1848

16. Quinolinate Synthase, EC 2.5.1.72
   Iminoaspartate + Glycerone-phosphate -> 2 H2O + Phosphate + H+ + Quinolinate  (cytosol)
   Genes: fcf:FNFX1_0699

17. Rxnbwi-19.X, EC 2.7.1.23
   ATP + NAD <-> NADP + ADP + H+  (cytosol)
   Genes: ftd:AS84_1110

Subsystem: Nicotinate and nicotinamide metabolism